# Cardiolipin Biosynthesis CL(14:0/i-14:0/19:0/20:0) (PW204743)

Organism: Homo sapiens
Category: Metabolic

## Description
Cardiolipin (CL) is an important component of the inner mitochondrial membrane where it constitutes about 20% of the total lipid composition. It is essential for the optimal function of numerous enzymes that are involved in mitochondrial energy metabolism (Wikipedia). Cardiolipin biosynthesis occurs mainly in the mitochondria, but there also exists an alternative synthesis route for CDP-diacylglycerol that takes place in the endoplasmic reticulum. This second route may supplement this pathway. All membrane-localized enzymes are coloured dark green in the image. First, dihydroxyacetone phosphate (or glycerone phosphate) from glycolysis is used by the cytosolic enzyme glycerol-3-phosphate dehydrogenase [NAD(+)] to synthesize sn-glycerol 3-phosphate. Second, the mitochondrial outer membrane enzyme glycerol-3-phosphate acyltransferase esterifies an acyl-group to the sn-1 position of sn-glycerol 3-phosphate to form 1-acyl-sn-glycerol 3-phosphate (lysophosphatidic acid or LPA). Third, the enzyme 1-acyl-sn-glycerol-3-phosphate acyltransferase converts LPA into phosphatidic acid (PA or 1,2-diacyl-sn-glycerol 3-phosphate) by esterifying an acyl-group to the sn-2 position of the glycerol backbone. PA is then transferred to the inner mitochondrial membrane to continue cardiolipin synthesis. Fourth, magnesium-dependent phosphatidate cytidylyltransferase catalyzes the conversion of PA into CDP-diacylglycerol. Fifth, CDP-diacylglycerol--glycerol-3-phosphate 3-phosphatidyltransferase synthesizes phosphatidylglycerophosphate (PGP). Sixth, phosphatidylglycerophosphatase and protein-tyrosine phosphatase dephosphorylates PGP to form phosphatidylglycerol (PG). Last, cardiolipin synthase catalyzes the synthesis of cardiolipin by transferring a phosphatidyl group from a second CDP-diacylglycerol to PG. It requires a divalent metal cation cofactor.

## References
PMID 16678169, PMID 21173190, PMID 22409430, PMID 18238778, PMID 16460752